bin7.mdl (vicru93/Community-scale-metabolic-modelling-in-AD): Cofactor and Prosthetic Group Biosynthesis
Organism: an organism or community that the file does not name
6 reactions.
The model file names no subsystems; reactions are grouped by the subsystem or pathway that their identifiers have in BiGG, VMH, KEGG or MetaCyc, so a group may be only a fragment of its pathway.

1. O-Succinylbenzoyl-CoA 1,4-dihydroxy-2-naphthoate-lyase, EC 4.1.3.36
   Succinylbenzoyl-CoA → CoA + 1-4-Dihydroxy-2-naphthoate  (cytosol)

2. 2-octaprenyl-6-methoxyphenol hydroxylase (anaerobic)
   2-Octaprenyl-6-methoxyphenol + 3 H2O + 2 ATP + NAD → 2-Octaprenyl-6-methoxy-1,4-benzoquinol + NADH + 2 ADP + 2 Phosphate + 3 H+  (cytosol)

3. protoporphyrinogen oxidase (anaerobic), EC 1.3.3.4
   ProtoporphyrinogenIX + 3 Fumarate → 3 Succinate + Protoporphyrin  (cytosol)

4. S-adenosylmethione:2-demethylmenaquinone methyltransferase
   S-Adenosyl-L-methionine + 2-Demethylmenaquinone 8 → S-Adenosyl-homocysteine + H+ + Menaquinone 8  (cytosol)

5. 2-Octaprenyl-3-methyl-6-methoxy-1,4-benzoquinol hydroxylase (anaerobic)
   2-Octaprenyl3-methyl-6-methoxy- 1,4-benzoquinol + 3 H2O + 2 ATP + NAD → NADH + 2 ADP + 2 Phosphate + 3 H+ + 2-Octaprenyl-3-methyl-5-hydroxy-6-methoxy-1,4-benzoquinol  (cytosol)

6. 2-Octaprenylphenol hydroxylase (anaerobic)
   2-Octaprenylphenol + 3 H2O + 2 ATP + NAD → 2-Octaprenyl-6-hydroxyphenol + NADH + 2 ADP + 2 Phosphate + 3 H+  (cytosol)